# Exopolysaccharide biosynthesis - Paenibacillus sp. S02
KEGG pathway pasz00543
Organism: Paenibacillus sp. S02 (Prokaryotes > Bacteria > Bacilli > Paenibacillus)
Derived from the reference map by orthology, which does not show that the pathway is active here.
Only part of this genome's gene assignments is listed here.
Class: Metabolism > Glycan biosynthesis and metabolism

Extracellular polysaccharides or exopolysaccharides (EPS) are diverse macromolecules synthesized by microorganisms and secreted into the surrounding environment. Major parts of biofilms for bacterial communities are formed by exopolysaccharides, such as colonic acid, alginate, Psl polysaccharide, poly-N-acetyl-glucosamine and vibrio polysaccharide. Other examples of EPSs include amylovoran and stewartan in plant-pathogenic bacteria, as well as industrially used xanthan.

## Genes
  cysE_1 (KAI36_01337): serine O-acetyltransferase [K00640; EC 2.3.1.30]
  cysE_2 (KAI36_04774): serine O-acetyltransferase [K00640; EC 2.3.1.30]
  tagO (KAI36_04902): UDP-GlcNAc:undecaprenyl-phosphate/decaprenyl-phosphate GlcNAc-1-phosphate transferase [K02851; EC 2.7.8.33, 2.7.8.35]
